One subsystem of SRR9220190.asm1 (Gibbons-Lab/2021_microbiome_course_data), a genome-scale metabolic model of an organism or community that the file does not name: 3 reactions and 1 gene.
The model file names no subsystems; reactions are grouped by the subsystem or pathway that their identifiers have in BiGG, VMH, KEGG or MetaCyc, so a group may be only a fragment of its pathway.

- H2O [cytosol] + 4 UDPglucose [cytosol] -> Cellulose (n=4 repeating units) [periplasm] + 4 H+ [cytosol] + 4 UDP [cytosol]. Cellulose synthase  UDP forming, no gene assigned.
- Cellulose (n=4 repeating units) + H2O -> 2 Cellobiose in the periplasm. Endo 1 4 D glucanase cellolose, no gene assigned.
- Cellobiose + H2O -> 2 D-Glucose in the periplasm. Beta glucosidase  periplasmic, encoded by k141_91_7.

Subsystem: Cell Envelope Biosynthesis, Cellulose Metabolism